Biosynthesis of nucleotide sugars - Thermacetogenium phaeum
KEGG pathway tpz01250
Organism: Thermacetogenium phaeum (Prokaryotes > Bacteria > Clostridia > Thermacetogenium)
Derived from the reference map by orthology, which does not show that the pathway is active here.
Class: Pathway map

UDP-MurNAc biosynthesis, Fru-6P => UDP-MurNAc (module M00995, complete in this genome):
(1) D-Fructose 6-phosphate => D-Glucosamine 6-phosphate. L-Glutamine + D-Fructose 6-phosphate <=> L-Glutamate + D-Glucosamine 6-phosphate (R00768, EC 2.6.1.16). Catalysed by glutamine---fructose-6-phosphate transaminase (isomerizing): glmS (Tph_c19720).
(2) D-Glucosamine 6-phosphate => alpha-D-Glucosamine 1-phosphate. alpha-D-Glucosamine 1-phosphate <=> D-Glucosamine 6-phosphate (R02060, EC 5.4.2.10). Catalysed by phosphoglucosamine mutase: glmM2 (Tph_c19730).
(3) alpha-D-Glucosamine 1-phosphate => N-Acetyl-alpha-D-glucosamine 1-phosphate. Acetyl-CoA + alpha-D-Glucosamine 1-phosphate <=> CoA + N-Acetyl-alpha-D-glucosamine 1-phosphate (R05332, EC 2.3.1.157). Catalysed by bifunctional UDP-N-acetylglucosamine pyrophosphorylase / glucosamine-1-phosphate N-acetyltransferase: glmU (Tph_c28340).
(4) N-Acetyl-alpha-D-glucosamine 1-phosphate => UDP-N-acetyl-alpha-D-glucosamine. UTP + N-Acetyl-alpha-D-glucosamine 1-phosphate <=> Diphosphate + UDP-N-acetyl-alpha-D-glucosamine (R00416, EC 2.7.7.23). Catalysed by bifunctional UDP-N-acetylglucosamine pyrophosphorylase / glucosamine-1-phosphate N-acetyltransferase: glmU.
(5) UDP-N-acetyl-alpha-D-glucosamine => UDP-N-acetyl-3-(1-carboxyvinyl)-D-glucosamine. Phosphoenolpyruvate + UDP-N-acetyl-alpha-D-glucosamine <=> UDP-N-acetyl-3-(1-carboxyvinyl)-D-glucosamine + Orthophosphate (R00660, EC 2.5.1.7). Catalysed by UDP-N-acetylglucosamine 1-carboxyvinyltransferase: murA (Tph_c12670), murA2 (Tph_c28070).
(6) UDP-N-acetyl-3-(1-carboxyvinyl)-D-glucosamine => UDP-N-acetylmuramate. UDP-N-acetylmuramate + NAD+ <=> UDP-N-acetyl-3-(1-carboxyvinyl)-D-glucosamine + NADH + H+ (R03191, EC 1.3.1.98). Catalysed by UDP-N-acetylmuramate dehydrogenase: murB (Tph_c12660). Alternatively: UDP-N-acetylmuramate + NADP+ <=> UDP-N-acetyl-3-(1-carboxyvinyl)-D-glucosamine + NADPH + H+ (R03192, EC 1.3.1.98). Catalysed by UDP-N-acetylmuramate dehydrogenase: murB.

UDP-Glc biosynthesis, Glc => UDP-Glc (module M00549, complete in this genome):
(1) alpha-D-Glucose => alpha-D-Glucose 6-phosphate. ATP + alpha-D-Glucose <=> ADP + alpha-D-Glucose 6-phosphate (R01786, EC 2.7.1.2). Catalysed by glucokinase: glkA (Tph_c06680).
(2) alpha-D-Glucose 6-phosphate => D-Glucose 1-phosphate. D-Glucose 1-phosphate <=> alpha-D-Glucose 6-phosphate (R00959, EC 5.4.2.2). Catalysed by phosphomannomutase / phosphoglucomutase: manB (Tph_c29090).
(3) D-Glucose 1-phosphate => UDP-glucose. UTP + D-Glucose 1-phosphate <=> Diphosphate + UDP-glucose (R00289, EC 2.7.7.9). Catalysed by UTP--glucose-1-phosphate uridylyltransferase: gtaB (Tph_c05330).

UDP-GlcA/GalA biosynthesis, UDP-Glc => UDP-GlcA => UDP-GalA (module M00999, complete in this genome):
(1) UDP-glucose => UDP-glucuronate. UDP-glucose + H2O + 2 NAD+ <=> UDP-glucuronate + 2 NADH + 2 H+ (R00286, EC 1.1.1.22). Catalysed by UDPglucose 6-dehydrogenase: tuaD (Tph_c02690).
(2) UDP-glucuronate <=> UDP-D-galacturonate (R01385, EC 5.1.3.6). Catalysed by UDP-glucuronate 4-epimerase: Tph_c02700.

GDP-Man biosynthesis, Man => GDP-Man (module M01015, partly present):
(1) D-Mannose => D-Mannose 6-phosphate. Reaction R01326. No gene is listed for this step.
(2) D-Mannose 6-phosphate <=> D-Mannose 1-phosphate (R01818, EC 5.4.2.8). Catalysed by phosphomannomutase / phosphoglucomutase: manB; mannose-1-phosphate guanylyltransferase / phosphomannomutase: glmM1 (Tph_c09090).
(3) D-Mannose 1-phosphate => GDP-mannose. GTP + D-Mannose 1-phosphate <=> Diphosphate + GDP-mannose (R00885, EC 2.7.7.13). Catalysed by mannose-1-phosphate guanylyltransferase: manC1 (Tph_c29080); mannose-1-phosphate guanylyltransferase / phosphomannomutase: glmM1.

Further reactions:
* UDP-N-acetyl-alpha-D-glucosamine => UDP-N-acetyl-2-amino-2-deoxy-D-glucuronate. UDP-N-acetyl-alpha-D-glucosamine + 2 NAD+ + H2O <=> UDP-N-acetyl-2-amino-2-deoxy-D-glucuronate + 2 NADH + 2 H+ (R00421, EC 1.1.1.136). Catalysed by UDP-N-acetyl-D-glucosamine dehydrogenase: wecC (Tph_c08150).
* alpha-D-Galactose 1-phosphate => UDP-alpha-D-galactose. UDP-glucose + alpha-D-Galactose 1-phosphate <=> D-Glucose 1-phosphate + UDP-alpha-D-galactose (R00955, EC 2.7.7.12). Catalysed by UDPglucose--hexose-1-phosphate uridylyltransferase: galT (Tph_c11780).
* UDP-N-acetyl-alpha-D-glucosamine <=> UDP-N-acetyl-D-mannosamine (R00420, EC 5.1.3.14). Catalysed by UDP-N-acetylglucosamine 2-epimerase (non-hydrolysing): wecB (Tph_c27460).
* UDP-glucose <=> UDP-alpha-D-galactose (R00291, EC 5.1.3.2). Catalysed by UDP-glucose 4-epimerase: Tph_c03640.
* alpha-D-Glucose 6-phosphate <=> D-Fructose 6-phosphate (R13199, EC 5.3.1.9). Catalysed by glucose-6-phosphate isomerase: pgi (Tph_c06670).

Modules complete in this genome:
* UDP-Glc biosynthesis, Glc => UDP-Glc (M00549)
* UDP-GlcNAc biosynthesis, prokaryotes, Fru-6P => UDP-GlcNAc (M00909)
* UDP-MurNAc biosynthesis, Fru-6P => UDP-MurNAc (M00995)
* UDP-GlcA/GalA biosynthesis, UDP-Glc => UDP-GlcA => UDP-GalA (M00999)
